output_orthofinder_from_ec042 (PaulineGHG/aucomana): D-galactose degradation I (Leloir pathway)
Organism: an organism or community that the file does not name
5 reactions and 7 genes.

1. putative aldose 1-epimerase (ALDOSE1EPIM-RXN)
   β-D-galactopyranose ⇌ α-D-galactopyranose  (cytosol)
   Genes: (c2185) or (c3066) or (c0832)

2. galactokinase (GALACTOKIN-RXN)
   α-D-galactopyranose + ATP ⇌ H+ + α-D-galactose 1-phosphate + ADP  (cytosol)
   Genes: c0833

3. galactose-1-phosphate uridylyltransferase (GALACTURIDYLYLTRANS-RXN)
   UDP-α-D-glucose + α-D-galactose 1-phosphate ⇌ UDP-α-D-galactose + α-D-glucopyranose 1-phosphate  (cytosol)
   Genes: c0834

4. UDP-glucose 4-epimerase (UDPGLUCEPIM-RXN)
   UDP-α-D-glucose ⇌ UDP-α-D-galactose  (cytosol)
   Genes: c0835

5. phosphoglucomutase (PHOSPHOGLUCMUT-RXN)
   α-D-glucopyranose 1-phosphate ⇌ D-glucopyranose 6-phosphate  (cytosol)
   Genes: c0775

Genes: c2185, c3066, c0832, c0833, c0834, c0775, c0835